CH (cumbof/muODE): reductive glycine pathway of autotrophic CO2 fixation
Organism: an organism or community that the file does not name
10 reactions and 9 genes.

- ATP + CoA + Acetate => PPi + H+ + AMP + Acetyl-CoA in the cytosol. Acetate:CoA ligase (AMP-forming) (EC 6.2.1.1), no gene assigned.
- H+ + CO2 + Acetyl-CoA + 2 Reducedferredoxin <=> Pyruvate + CoA + 2 Oxidizedferredoxin in the cytosol. pyruvate ferredoxin oxidoreductase (EC 1.2.7.1), no gene assigned.
- ATP + Acetate <=> ADP + Acetylphosphate in the cytosol. ATP:acetate phosphotransferase (EC 2.7.2.1), encoded by CP036523_1_813.
- ATP + Acetate => PPi + Acetyl adenylate in the cytosol. ATP:acetate adenylyltransferase (EC 6.2.1.1), no gene assigned.
- CoA + Acetyl adenylate => H+ + AMP + Acetyl-CoA in the cytosol. acetyl adenylate:CoA acetyltransferase (EC 6.2.1.1), no gene assigned.
- ATP + Formate + Tetrahydrofolate => Phosphate + ADP + 10-Formyltetrahydrofolate in the cytosol. Formate:tetrahydrofolate ligase (ADP-forming) (EC 6.3.4.3), encoded by CP036523_1_1981.
- H2O + 5-10-Methenyltetrahydrofolate <=> H+ + 10-Formyltetrahydrofolate in the cytosol. 5,10-Methenyltetrahydrofolate 5-hydrolase(decyclizing) (EC 3.5.4.9), encoded by CP036523_1_1961.
- NADP + 5-10-Methylenetetrahydrofolate <=> NADPH + 5-10-Methenyltetrahydrofolate in the cytosol. 5,10-methylenetetrahydrofolate:NADP+ oxidoreductase (EC 1.5.1.5), encoded by CP036523_1_1961.
- ATP + Propionate <=> ADP + Propionyl phosphate in the cytosol. ATP:propanoate phosphotransferase (EC 2.7.2.15, 2.7.2.1), encoded by CP036523_1_813.
- Phosphate + H+ + Glycine + trdrd => H2O + NH3 + Acetylphosphate + trdox in the cytosol. acetyl-phosphate ammonia:thioredoxin disulfide oxidoreductase(glycine-forming) (EC 1.21.4.2), encoded by (CP036523_1_1671 or CP036523_1_1672) and (CP036523_1_1674 or CP036523_1_1677 or CP036523_1_888 or CP036523_1_889).